Pathway: Thiamine metabolism - Saccharolobus islandicus LAL14/1
KEGG pathway sic00730
Organism: Saccharolobus islandicus LAL14/1 (Prokaryotes > Archaea > Thermoproteota > Saccharolobus)
Genes are placed on KEGG's reference pathway by orthology. The organism may not use every step.
Class: Metabolism > Metabolism of cofactors and vitamins

## Thiamine biosynthesis, archaea, AIR (+ NAD+) => TMP/TPP (module M00896, partly present)
1. Glycine + NAD+ => ADP-5-ethyl-4-methylthiazole-2-carboxylate. NAD+ + Glycine + Hydrogen sulfide <=> Nicotinamide + ADP-5-ethyl-4-methylthiazole-2-carboxylate + 3 H2O (R12026, EC 2.4.2.59). Catalysed by sulfide-dependent adenosine diphosphate thiazole synthase: SiL_1558.
2. ADP-5-ethyl-4-methylthiazole-2-carboxylate => 2-(2-Carboxy-4-methylthiazol-5-yl)ethyl phosphate. Reaction R10711. No gene is listed for this step.
3. New starting compound: Aminoimidazole ribotide => 4-Amino-2-methyl-5-(phosphooxymethyl)pyrimidine. Reaction R03472. No gene is listed for this step.
4. 4-Amino-2-methyl-5-(phosphooxymethyl)pyrimidine => 4-Amino-5-hydroxymethyl-2-methylpyrimidine diphosphate. ATP + 4-Amino-2-methyl-5-(phosphooxymethyl)pyrimidine <=> ADP + 4-Amino-5-hydroxymethyl-2-methylpyrimidine diphosphate (R04509, EC 2.7.4.7). Catalysed by hydroxymethylpyrimidine kinase / phosphomethylpyrimidine kinase / thiamine-phosphate diphosphorylase: SiL_0178.
5. 4-Amino-5-hydroxymethyl-2-methylpyrimidine diphosphate + 2-(2-Carboxy-4-methylthiazol-5-yl)ethyl phosphate => Thiamin monophosphate. 4-Amino-5-hydroxymethyl-2-methylpyrimidine diphosphate + 2-(2-Carboxy-4-methylthiazol-5-yl)ethyl phosphate <=> Thiamin monophosphate + Diphosphate + CO2 (R10712, EC 2.5.1.3). Catalysed by hydroxymethylpyrimidine kinase / phosphomethylpyrimidine kinase / thiamine-phosphate diphosphorylase: SiL_0178; thiamine-phosphate diphosphorylase: SiL_1929.
6. Thiamin monophosphate => Thiamin diphosphate. ATP + Thiamin monophosphate <=> ADP + Thiamin diphosphate (R00617, EC 2.7.4.16). Catalysed by thiamine-monophosphate kinase: SiL_1750.

## Thiamine salvage pathway, HMP/HET => TMP (module M00899, partly present)
1. 5-(2-Hydroxyethyl)-4-methylthiazole => 4-Methyl-5-(2-phosphooxyethyl)thiazole. Reaction R04448. No gene is listed for this step.
2. New starting compound: 4-Amino-5-hydroxymethyl-2-methylpyrimidine => 4-Amino-2-methyl-5-(phosphooxymethyl)pyrimidine. ATP + 4-Amino-5-hydroxymethyl-2-methylpyrimidine <=> ADP + 4-Amino-2-methyl-5-(phosphooxymethyl)pyrimidine (R03471, EC 2.7.1.49). Catalysed by hydroxymethylpyrimidine kinase / phosphomethylpyrimidine kinase / thiamine-phosphate diphosphorylase: SiL_0178.
3. 4-Amino-2-methyl-5-(phosphooxymethyl)pyrimidine => 4-Amino-5-hydroxymethyl-2-methylpyrimidine diphosphate. Reaction R04509 (SiL_0178), as in step 4 of module M00896.
4. 4-Amino-5-hydroxymethyl-2-methylpyrimidine diphosphate + 4-Methyl-5-(2-phosphooxyethyl)thiazole => Thiamin monophosphate. 4-Amino-5-hydroxymethyl-2-methylpyrimidine diphosphate + 4-Methyl-5-(2-phosphooxyethyl)thiazole <=> Diphosphate + Thiamin monophosphate (R03223, EC 2.5.1.3). Catalysed by hydroxymethylpyrimidine kinase / phosphomethylpyrimidine kinase / thiamine-phosphate diphosphorylase: SiL_0178; thiamine-phosphate diphosphorylase: SiL_1929.

## Further reactions
* Adenylyl-[sulfur-carrier protein] => Thiocarboxy-[sulfur-carrier protein]. [Enzyme]-S-sulfanylcysteine + Adenylyl-[sulfur-carrier protein] + Reduced acceptor <=> AMP + Thiocarboxy-[sulfur-carrier protein] + [Enzyme]-cysteine + Acceptor (R07461, EC 2.8.1.4). Catalysed by tRNA uracil 4-sulfurtransferase: SiL_1659.
* Thiamin diphosphate => Thiamin monophosphate. Thiamin diphosphate + H2O <=> Thiamin monophosphate + Orthophosphate (R00615, EC 3.6.1.15). Catalysed by nucleoside-triphosphatase: SiL_2629.
* Thiamin diphosphate => Thiamin triphosphate. Thiamin diphosphate + ADP <=> Thiamin triphosphate + AMP (R11319, EC 2.7.4.3). Catalysed by adenylate kinase: SiL_1302.
* Thiamine => 4-Amino-5-hydroxymethyl-2-methylpyrimidine + 5-(2-Hydroxyethyl)-4-methylthiazole. Thiamine + H2O <=> 4-Amino-5-hydroxymethyl-2-methylpyrimidine + 5-(2-Hydroxyethyl)-4-methylthiazole + H+ (R02133, EC 3.5.99.2). Catalysed by thiaminase (transcriptional activator TenA): SiL_0023, SiL_2557.
* 4-Amino-5-aminomethyl-2-methylpyrimidine => 4-Amino-5-hydroxymethyl-2-methylpyrimidine. 4-Amino-5-aminomethyl-2-methylpyrimidine + H2O <=> 4-Amino-5-hydroxymethyl-2-methylpyrimidine + Ammonia (R09993, EC 3.5.99.2). Catalysed by thiaminase (transcriptional activator TenA): SiL_0023, SiL_2557.
